Pathway: Fatty acid biosynthesis - Pantoea vagans FDAARGOS_160
KEGG pathway pagg00061
Organism: Pantoea vagans FDAARGOS_160 (Prokaryotes > Bacteria > Enterobacteria > Pantoea)
The steps and any description are KEGG's general ones. This genome's genes are matched to them by orthology.
Class: Metabolism > Lipid metabolism

Fatty acid biosynthesis, elongation (module M00083, complete in this genome):
(1) Acetyl-[acyl-carrier protein] + Malonyl-[acyl-carrier protein] => Acetoacetyl-[acp]. Acetyl-[acyl-carrier protein] + Malonyl-[acyl-carrier protein] <=> Acetoacetyl-[acp] + CO2 + Acyl-carrier protein (R04355, EC 2.3.1.179, 2.3.1.41). Catalysed by 3-oxoacyl-[acyl-carrier-protein] synthase I: AL522_17715, AL522_11570; 3-oxoacyl-[acyl-carrier-protein] synthase II: fabF (AL522_11825), AL522_11585.
(2) Acetoacetyl-[acp] <=> (3R)-3-Hydroxybutanoyl-[acyl-carrier protein]. (3R)-3-Hydroxybutanoyl-[acyl-carrier protein] + NADP+ <=> Acetoacetyl-[acp] + NADPH + H+ (R04533, EC 1.1.1.100). Catalysed by 3-oxoacyl-[acyl-carrier protein] reductase: AL522_06560, AL522_11815, AL522_11580, AL522_00655.
(3) (3R)-3-Hydroxybutanoyl-[acyl-carrier protein] <=> But-2-enoyl-[acyl-carrier protein]. (3R)-3-Hydroxybutanoyl-[acyl-carrier protein] <=> But-2-enoyl-[acyl-carrier protein] + H2O (R04428, EC 4.2.1.59). Catalysed by 3-hydroxyacyl-[acyl-carrier protein] dehydratase / trans-2-decenoyl-[acyl-carrier protein] isomerase: AL522_11155; 3-hydroxyacyl-[acyl-carrier-protein] dehydratase: fabZ (AL522_08015).
(4) But-2-enoyl-[acyl-carrier protein] <=> Butyryl-[acp]. Butyryl-[acp] + NAD+ <=> But-2-enoyl-[acyl-carrier protein] + NADH + H+ (R04429, EC 1.3.1.9). Catalysed by enoyl-[acyl-carrier protein] reductase I: fabI (AL522_14580). Alternatively: Butyryl-[acp] + NADP+ <=> But-2-enoyl-[acyl-carrier protein] + NADPH + H+ (R04430, EC 1.3.1.10). Catalysed by enoyl-[acyl-carrier protein] reductase I: fabI.
(5) Butyryl-[acp] + Malonyl-[acyl-carrier protein] => 3-Oxohexanoyl-[acp]. Butyryl-[acp] + Malonyl-[acyl-carrier protein] <=> 3-Oxohexanoyl-[acp] + CO2 + Acyl-carrier protein (R04952, EC 2.3.1.179, 2.3.1.41). Catalysed by 3-oxoacyl-[acyl-carrier-protein] synthase I: AL522_17715, AL522_11570; 3-oxoacyl-[acyl-carrier-protein] synthase II: fabF, AL522_11585.
(6) 3-Oxohexanoyl-[acp] <=> (3R)-3-Hydroxyhexanoyl-[acyl-carrier protein]. (3R)-3-Hydroxyhexanoyl-[acyl-carrier protein] + NADP+ <=> 3-Oxohexanoyl-[acp] + NADPH + H+ (R04953, EC 1.1.1.100). Catalysed by 3-oxoacyl-[acyl-carrier protein] reductase: AL522_06560, AL522_11815, AL522_11580, AL522_00655.
(7) (3R)-3-Hydroxyhexanoyl-[acyl-carrier protein] <=> trans-Hex-2-enoyl-[acp]. (3R)-3-Hydroxyhexanoyl-[acyl-carrier protein] <=> trans-Hex-2-enoyl-[acp] + H2O (R04954, EC 4.2.1.59). Catalysed by 3-hydroxyacyl-[acyl-carrier protein] dehydratase / trans-2-decenoyl-[acyl-carrier protein] isomerase: AL522_11155; 3-hydroxyacyl-[acyl-carrier-protein] dehydratase: fabZ.
(8) trans-Hex-2-enoyl-[acp] <=> Hexanoyl-[acp]. Hexanoyl-[acp] + NAD+ <=> trans-Hex-2-enoyl-[acp] + NADH + H+ (R04955, EC 1.3.1.9). Catalysed by enoyl-[acyl-carrier protein] reductase I: fabI. Alternatively: Hexanoyl-[acp] + NADP+ <=> trans-Hex-2-enoyl-[acp] + NADPH + H+ (R04956, EC 1.3.1.10). Catalysed by enoyl-[acyl-carrier protein] reductase I: fabI.
(9) Hexanoyl-[acp] + Malonyl-[acyl-carrier protein] => 3-Oxooctanoyl-[acp]. Hexanoyl-[acp] + Malonyl-[acyl-carrier protein] <=> 3-Oxooctanoyl-[acp] + CO2 + Acyl-carrier protein (R04957, EC 2.3.1.179, 2.3.1.41). Catalysed by 3-oxoacyl-[acyl-carrier-protein] synthase I: AL522_17715, AL522_11570; 3-oxoacyl-[acyl-carrier-protein] synthase II: fabF, AL522_11585.
(10) 3-Oxooctanoyl-[acp] <=> (3R)-3-Hydroxyoctanoyl-[acyl-carrier protein]. (3R)-3-Hydroxyoctanoyl-[acyl-carrier protein] + NADP+ <=> 3-Oxooctanoyl-[acp] + NADPH + H+ (R04536, EC 1.1.1.100). Catalysed by 3-oxoacyl-[acyl-carrier protein] reductase: AL522_06560, AL522_11815, AL522_11580, AL522_00655.
(11) (3R)-3-Hydroxyoctanoyl-[acyl-carrier protein] <=> trans-Oct-2-enoyl-[acp]. (3R)-3-Hydroxyoctanoyl-[acyl-carrier protein] <=> trans-Oct-2-enoyl-[acp] + H2O (R04537, EC 4.2.1.59). Catalysed by 3-hydroxyacyl-[acyl-carrier protein] dehydratase / trans-2-decenoyl-[acyl-carrier protein] isomerase: AL522_11155; 3-hydroxyacyl-[acyl-carrier-protein] dehydratase: fabZ.
(12) trans-Oct-2-enoyl-[acp] <=> Octanoyl-[acp]. Octanoyl-[acp] + NAD+ <=> trans-Oct-2-enoyl-[acp] + NADH + H+ (R04958, EC 1.3.1.9). Catalysed by enoyl-[acyl-carrier protein] reductase I: fabI. Alternatively: Octanoyl-[acp] + NADP+ <=> trans-Oct-2-enoyl-[acp] + NADPH + H+ (R04959, EC 1.3.1.10). Catalysed by enoyl-[acyl-carrier protein] reductase I: fabI.
(13) Octanoyl-[acp] + Malonyl-[acyl-carrier protein] => 3-Oxodecanoyl-[acp]. Octanoyl-[acp] + Malonyl-[acyl-carrier protein] <=> 3-Oxodecanoyl-[acp] + CO2 + Acyl-carrier protein (R04960, EC 2.3.1.179, 2.3.1.41). Catalysed by 3-oxoacyl-[acyl-carrier-protein] synthase I: AL522_17715, AL522_11570; 3-oxoacyl-[acyl-carrier-protein] synthase II: fabF, AL522_11585.
(14) 3-Oxodecanoyl-[acp] <=> (3R)-3-Hydroxydecanoyl-[acyl-carrier protein]. (3R)-3-Hydroxydecanoyl-[acyl-carrier protein] + NADP+ <=> 3-Oxodecanoyl-[acp] + NADPH (R04534, EC 1.1.1.100). Catalysed by 3-oxoacyl-[acyl-carrier protein] reductase: AL522_06560, AL522_11815, AL522_11580, AL522_00655.
(15) (3R)-3-Hydroxydecanoyl-[acyl-carrier protein] <=> trans-Dec-2-enoyl-[acp]. (3R)-3-Hydroxydecanoyl-[acyl-carrier protein] <=> trans-Dec-2-enoyl-[acp] + H2O (R04535, EC 4.2.1.59). Catalysed by 3-hydroxyacyl-[acyl-carrier protein] dehydratase / trans-2-decenoyl-[acyl-carrier protein] isomerase: AL522_11155; 3-hydroxyacyl-[acyl-carrier-protein] dehydratase: fabZ.
(16) trans-Dec-2-enoyl-[acp] <=> Decanoyl-[acp]. Decanoyl-[acp] + NAD+ <=> trans-Dec-2-enoyl-[acp] + NADH + H+ (R04961, EC 1.3.1.9). Catalysed by enoyl-[acyl-carrier protein] reductase I: fabI. Alternatively: Decanoyl-[acp] + NADP+ <=> trans-Dec-2-enoyl-[acp] + NADPH + H+ (R04962, EC 1.3.1.10). Catalysed by enoyl-[acyl-carrier protein] reductase I: fabI.
(17) Decanoyl-[acp] + Malonyl-[acyl-carrier protein] => 3-Oxododecanoyl-[acp]. Decanoyl-[acp] + Malonyl-[acyl-carrier protein] <=> 3-Oxododecanoyl-[acp] + CO2 + Acyl-carrier protein (R04963, EC 2.3.1.179, 2.3.1.41). Catalysed by 3-oxoacyl-[acyl-carrier-protein] synthase I: AL522_17715, AL522_11570; 3-oxoacyl-[acyl-carrier-protein] synthase II: fabF, AL522_11585.
(18) 3-Oxododecanoyl-[acp] <=> (3R)-3-Hydroxydodecanoyl-[acyl-carrier protein]. (3R)-3-Hydroxydodecanoyl-[acyl-carrier protein] + NADP+ <=> 3-Oxododecanoyl-[acp] + NADPH + H+ (R04964, EC 1.1.1.100). Catalysed by 3-oxoacyl-[acyl-carrier protein] reductase: AL522_06560, AL522_11815, AL522_11580, AL522_00655.
(19) (3R)-3-Hydroxydodecanoyl-[acyl-carrier protein] <=> trans-Dodec-2-enoyl-[acp]. (3R)-3-Hydroxydodecanoyl-[acyl-carrier protein] <=> trans-Dodec-2-enoyl-[acp] + H2O (R04965, EC 4.2.1.59). Catalysed by 3-hydroxyacyl-[acyl-carrier protein] dehydratase / trans-2-decenoyl-[acyl-carrier protein] isomerase: AL522_11155; 3-hydroxyacyl-[acyl-carrier-protein] dehydratase: fabZ.
(20) trans-Dodec-2-enoyl-[acp] <=> Dodecanoyl-[acyl-carrier protein]. Dodecanoyl-[acyl-carrier protein] + NAD+ <=> trans-Dodec-2-enoyl-[acp] + NADH + H+ (R04724, EC 1.3.1.9). Catalysed by enoyl-[acyl-carrier protein] reductase I: fabI. Alternatively: Dodecanoyl-[acyl-carrier protein] + NADP+ <=> trans-Dodec-2-enoyl-[acp] + NADPH + H+ (R04725, EC 1.3.1.10). Catalysed by enoyl-[acyl-carrier protein] reductase I: fabI.
(21) Dodecanoyl-[acyl-carrier protein] + Malonyl-[acyl-carrier protein] => 3-Oxotetradecanoyl-[acp]. Dodecanoyl-[acyl-carrier protein] + Malonyl-[acyl-carrier protein] <=> 3-Oxotetradecanoyl-[acp] + CO2 + Acyl-carrier protein (R04726, EC 2.3.1.179, 2.3.1.41). Catalysed by 3-oxoacyl-[acyl-carrier-protein] synthase I: AL522_17715, AL522_11570; 3-oxoacyl-[acyl-carrier-protein] synthase II: fabF, AL522_11585.
(22) 3-Oxotetradecanoyl-[acp] <=> (3R)-3-Hydroxytetradecanoyl-[acyl-carrier protein]. (3R)-3-Hydroxytetradecanoyl-[acyl-carrier protein] + NADP+ <=> 3-Oxotetradecanoyl-[acp] + NADPH + H+ (R04566, EC 1.1.1.100). Catalysed by 3-oxoacyl-[acyl-carrier protein] reductase: AL522_06560, AL522_11815, AL522_11580, AL522_00655.
(23) (3R)-3-Hydroxytetradecanoyl-[acyl-carrier protein] <=> trans-Tetradec-2-enoyl-[acp]. (3R)-3-Hydroxytetradecanoyl-[acyl-carrier protein] <=> trans-Tetradec-2-enoyl-[acp] + H2O (R04568, EC 4.2.1.59). Catalysed by 3-hydroxyacyl-[acyl-carrier protein] dehydratase / trans-2-decenoyl-[acyl-carrier protein] isomerase: AL522_11155; 3-hydroxyacyl-[acyl-carrier-protein] dehydratase: fabZ.
(24) trans-Tetradec-2-enoyl-[acp] <=> Tetradecanoyl-[acp]. Tetradecanoyl-[acp] + NAD+ <=> trans-Tetradec-2-enoyl-[acp] + NADH + H+ (R04966, EC 1.3.1.9). Catalysed by enoyl-[acyl-carrier protein] reductase I: fabI. Alternatively: Tetradecanoyl-[acp] + NADP+ <=> trans-Tetradec-2-enoyl-[acp] + NADPH + H+ (R04967, EC 1.3.1.10). Catalysed by enoyl-[acyl-carrier protein] reductase I: fabI.
(25) Tetradecanoyl-[acp] + Malonyl-[acyl-carrier protein] => 3-Oxohexadecanoyl-[acp]. Tetradecanoyl-[acp] + Malonyl-[acyl-carrier protein] <=> 3-Oxohexadecanoyl-[acp] + CO2 + Acyl-carrier protein (R04968, EC 2.3.1.179, 2.3.1.41). Catalysed by 3-oxoacyl-[acyl-carrier-protein] synthase I: AL522_17715, AL522_11570; 3-oxoacyl-[acyl-carrier-protein] synthase II: fabF, AL522_11585.
(26) 3-Oxohexadecanoyl-[acp] <=> (3R)-3-Hydroxypalmitoyl-[acyl-carrier protein]. (3R)-3-Hydroxypalmitoyl-[acyl-carrier protein] + NADP+ <=> 3-Oxohexadecanoyl-[acp] + NADPH + H+ (R04543, EC 1.1.1.100). Catalysed by 3-oxoacyl-[acyl-carrier protein] reductase: AL522_06560, AL522_11815, AL522_11580, AL522_00655.
(27) (3R)-3-Hydroxypalmitoyl-[acyl-carrier protein] <=> trans-Hexadec-2-enoyl-[acp]. (3R)-3-Hydroxypalmitoyl-[acyl-carrier protein] <=> trans-Hexadec-2-enoyl-[acp] + H2O (R04544, EC 4.2.1.59). Catalysed by 3-hydroxyacyl-[acyl-carrier protein] dehydratase / trans-2-decenoyl-[acyl-carrier protein] isomerase: AL522_11155; 3-hydroxyacyl-[acyl-carrier-protein] dehydratase: fabZ.
(28) trans-Hexadec-2-enoyl-[acp] <=> Hexadecanoyl-[acp]. Hexadecanoyl-[acp] + NAD+ <=> trans-Hexadec-2-enoyl-[acp] + NADH + H+ (R04969, EC 1.3.1.9). Catalysed by enoyl-[acyl-carrier protein] reductase I: fabI. Alternatively: Hexadecanoyl-[acp] + NADP+ <=> trans-Hexadec-2-enoyl-[acp] + NADPH + H+ (R04970, EC 1.3.1.10). Catalysed by enoyl-[acyl-carrier protein] reductase I: fabI.

Fatty acid biosynthesis, initiation (module M00082, complete in this genome):
(1) Acetyl-CoA <=> Malonyl-CoA. ATP + Acetyl-CoA + HCO3- <=> ADP + Orthophosphate + Malonyl-CoA (R00742, EC 6.4.1.2). Catalysed by acetyl-CoA carboxylase, biotin carboxylase subunit: accC (AL522_21315), AL522_04630; acetyl-CoA carboxylase carboxyl transferase subunit alpha: AL522_08040; acetyl-CoA carboxylase carboxyl transferase subunit beta: AL522_17665; acetyl-CoA carboxylase biotin carboxyl carrier protein: AL522_21310.
(2) Malonyl-CoA => Malonyl-[acyl-carrier protein]. Malonyl-CoA + Acyl-carrier protein <=> CoA + Malonyl-[acyl-carrier protein] (R01626, EC 2.3.1.39). Catalysed by [acyl-carrier-protein] S-malonyltransferase: fabD (AL522_11810).
(3) From the substrate of step 1: Acetyl-CoA => Acetyl-[acyl-carrier protein]. Reaction R01624. No gene is listed for this step.
(4) Acetyl-[acyl-carrier protein] + Malonyl-[acyl-carrier protein] => Acetoacetyl-[acp]. Reaction R04355 (AL522_17715, AL522_11570, fabF, AL522_11585), as in step 1 of module M00083.
Alternative to steps 3-4: Acetyl-CoA + Malonyl-[acyl-carrier protein] => Acetoacetyl-[acp]. Acetyl-CoA + Malonyl-[acyl-carrier protein] <=> Acetoacetyl-[acp] + CoA + CO2 (R10707, EC 2.3.1.180). Catalysed by 3-oxoacyl-[acyl-carrier-protein] synthase III: AL522_11805.

Further reactions:
Hexadecanoic acid => Palmitoyl-CoA. ATP + Hexadecanoic acid + CoA <=> AMP + Palmitoyl-CoA + Diphosphate (R01280, EC 6.2.1.3). Catalysed by long-chain-fatty-acid---CoA ligase: AL522_15100.
Acyl-[acyl-carrier protein] + Malonyl-[acyl-carrier protein] => 3-Oxoacyl-[acyl-carrier protein]. Acyl-[acyl-carrier protein] + Malonyl-[acyl-carrier protein] <=> 3-Oxoacyl-[acyl-carrier protein] + CO2 + Acyl-carrier protein (R02768, EC 2.3.1.179, 2.3.1.41). Catalysed by 3-oxoacyl-[acyl-carrier-protein] synthase I: AL522_17715, AL522_11570; 3-oxoacyl-[acyl-carrier-protein] synthase II: fabF, AL522_11585.
3-Oxoacyl-[acyl-carrier protein] <=> (3R)-3-Hydroxyacyl-[acyl-carrier protein]. (3R)-3-Hydroxyacyl-[acyl-carrier protein] + NADP+ <=> 3-Oxoacyl-[acyl-carrier protein] + NADPH + H+ (R02767, EC 1.1.1.100). Catalysed by 3-oxoacyl-[acyl-carrier protein] reductase: AL522_06560, AL522_11815, AL522_11580, AL522_00655.
(3R)-3-Hydroxyacyl-[acyl-carrier protein] <=> trans-2,3-Dehydroacyl-[acyl-carrier protein]. (3R)-3-Hydroxyacyl-[acyl-carrier protein] <=> trans-2,3-Dehydroacyl-[acyl-carrier protein] + H2O (R10208, EC 4.2.1.59). Catalysed by 3-hydroxyacyl-[acyl-carrier protein] dehydratase / trans-2-decenoyl-[acyl-carrier protein] isomerase: AL522_11155; 3-hydroxyacyl-[acyl-carrier-protein] dehydratase: fabZ.
trans-2,3-Dehydroacyl-[acyl-carrier protein] <=> Acyl-[acyl-carrier protein]. Acyl-[acyl-carrier protein] + NAD+ <=> trans-2,3-Dehydroacyl-[acyl-carrier protein] + NADH + H+ (R01403, EC 1.3.1.9). Catalysed by enoyl-[acyl-carrier protein] reductase I: fabI.
trans-2,3-Dehydroacyl-[acyl-carrier protein] <=> Acyl-[acyl-carrier protein]. Acyl-[acyl-carrier protein] + NADP+ <=> trans-2,3-Dehydroacyl-[acyl-carrier protein] + NADPH + H+ (R01404, EC 1.3.1.10). Catalysed by enoyl-[acyl-carrier protein] reductase I: fabI.
Hexadecanoyl-[acp] + Malonyl-[acyl-carrier protein] => 3-Oxostearoyl-[acp]. Hexadecanoyl-[acp] + Malonyl-[acyl-carrier protein] <=> 3-Oxostearoyl-[acp] + Acyl-carrier protein + CO2 (R07762, EC 2.3.1.179, 2.3.1.41). Catalysed by 3-oxoacyl-[acyl-carrier-protein] synthase I: AL522_17715, AL522_11570; 3-oxoacyl-[acyl-carrier-protein] synthase II: fabF, AL522_11585.
3-Oxostearoyl-[acp] <=> (3R)-3-Hydroxyoctadecanoyl-[acyl-carrier protein]. 3-Oxostearoyl-[acp] + NADPH + H+ <=> (3R)-3-Hydroxyoctadecanoyl-[acyl-carrier protein] + NADP+ (R07763, EC 1.1.1.100). Catalysed by 3-oxoacyl-[acyl-carrier protein] reductase: AL522_06560, AL522_11815, AL522_11580, AL522_00655.
(3R)-3-Hydroxyoctadecanoyl-[acyl-carrier protein] <=> (2E)-Octadecenoyl-[acp]. (3R)-3-Hydroxyoctadecanoyl-[acyl-carrier protein] <=> (2E)-Octadecenoyl-[acp] + H2O (R07764, EC 2.3.1.-, 4.2.1.-). Catalysed by 3-hydroxyacyl-[acyl-carrier-protein] dehydratase: fabZ.
(2E)-Octadecenoyl-[acp] <=> Octadecanoyl-[acyl-carrier protein]. (2E)-Octadecenoyl-[acp] + NADH + H+ <=> Octadecanoyl-[acyl-carrier protein] + NAD+ (R07765, EC 1.3.1.9). Catalysed by enoyl-[acyl-carrier protein] reductase I: fabI.
trans-Dec-2-enoyl-[acp] <=> cis-Dec-3-enoyl-[acp] (R07639, EC 5.3.3.14). Catalysed by 3-hydroxyacyl-[acyl-carrier protein] dehydratase / trans-2-decenoyl-[acyl-carrier protein] isomerase: AL522_11155.
Long-chain fatty acid => Long-chain acyl-CoA. ATP + Long-chain fatty acid + CoA <=> AMP + Diphosphate + Long-chain acyl-CoA (R00390, EC 6.2.1.3). Catalysed by long-chain-fatty-acid---CoA ligase: AL522_15100.

Other genes on the map:
AL522_11820: acyl carrier protein [K02078]
AL522_11520: acyl carrier protein [K02078]
AL522_11525: acyl carrier protein [K02078]

Modules complete in this genome:
beta-Oxidation, acyl-CoA synthesis (M00086)
Fatty acid biosynthesis, initiation (M00082)
Fatty acid biosynthesis, elongation (M00083)
